iCW773_retgems (tibbdc/mcCGL1): Glutamate metabolism
Organism: Corynebacterium glutamicum ATCC 13032
4 reactions and 4 genes.
The model file names no subsystems; reactions are grouped by the subsystem or pathway that their identifiers have in BiGG, VMH, KEGG or MetaCyc, so a group may be only a fragment of its pathway.

1. glutamate dehydrogenase (NADP) (GLUDy), EC 1.4.1.4
   2-Oxoglutarate + H+ + NADPH + Ammonium => L-Glutamate + H2O + NADP+  (cytosol)
   Genes: gdhA

2. Glutamate Decarboxylase (GLUDC), EC 4.1.1.15
   L-Glutamate + H+ => 4-Aminobutanoate + CO2  (cytosol)

3. glutaminase (GLUN), EC 3.5.1.2
   L-Glutamine + H2O => L-Glutamate + Ammonium  (cytosol)
   Genes: CGL_RS12315

4. glutamate synthase (NADPH) (GLUSy), EC 1.4.1.13
   2-Oxoglutarate + L-Glutamine + H+ + NADPH => 2 L-Glutamate + NADP+  (cytosol)
   Genes: gltB and CGL_RS00965

Genes: gdhA, CGL_RS12315, gltB, CGL_RS00965